Aminosugar metabolism in Mycobacterium abscessus 5S 0422
Subsystem of AGORA2 Mycobacterium abscessus 5S 0422, a genome-scale metabolic model of Mycobacterium abscessus 5S 0422, version 2.01. It holds 10 reactions and 10 genes.
Reactions are grouped by the subsystem they have in other AGORA2 strains.

- N-acetyl-D-glucosamine 6-phosphate(2-) + H2O -> Acetate + D-Glucosamine 6-phosphate in the cytoplasm. N-Acetylglucosamine-6-Phosphate Deacetylase (EC 3.5.1.25), encoded by HK05_RS08925.
- D-Glucosamine 6-phosphate + H2O -> D-Fructose 6-phosphate + Ammonium in the cytoplasm. Glucosamine-6-Phosphate Deaminase (EC 3.5.99.6), encoded by HK05_RS08930.
- D-Fructose 6-phosphate + L-glutamine -> D-Glucosamine 6-phosphate + L-glutamate in the cytoplasm. Glutamine-Fructose-6-Phosphate Transaminase (EC 2.6.1.16), encoded by 1001731.3.4123.peg.
- N,N-diacetylchitobiose + H2O <-> 2 N-acetyl-D-glucosamine in the cytoplasm. Hexosaminidase (EC 3.2.1.52), encoded by HK05_RS01940.
- N-Acetyl-D-glucosamine 1-phosphate + H+ + UTP -> Diphosphate + UDP-N-acetyl-alpha-D-glucosamine(2-) in the cytoplasm. UDP-N-Acetylglucosamine Diphosphorylase (EC 2.7.7.23), encoded by 1001731.3.1057_5_4.peg.
- UDP-N-acetyl-alpha-D-glucosamine(2-) <-> UDP-N-acetyl-D-mannosamine in the cytoplasm. UDP-N-acetylglucosamine 2-epimerase (EC 5.1.3.14), no gene assigned.
- UDP-N-acetyl-D-mannosamine + Undecaprenyl diphospho N-acetyl-glucosamine <-> N-Acetyl-beta-D-mannosaminyl-1,4-N-acetyl-D- glucosaminyldiphosphoundecaprenol + H+ + UDP in the cytoplasm. beta-1,4-N-acetylmannosaminyltransferase (EC 2.4.1.187), no gene assigned.
- UDP-N-acetyl-alpha-D-glucosamine(2-) <-> UDP-N-acetyl-D-galactosamine(2-) in the cytoplasm. UDP-N-Acetylglucosamine 4-Epimerase (EC 5.1.3.7), encoded by HK05_RS09450 or HK05_RS19550 or HK05_RS04000.
- Phosphoenolpyruvate + UDP-N-acetyl-alpha-D-glucosamine(2-) <-> phosphate + UDP-N-acetyl-3-O-(1-carboxyvinyl)-D-glucosamine in the cytoplasm. UDP-N-acetylglucosamine 1-carboxyvinyltransferase (EC 2.5.1.7), encoded by HK05_RS19030.
- UDP-D-galactose(2-) -> UDP-D-galacto-1,4-furanose in the cytoplasm. UDPgalactopyranose mutase (EC 5.4.99.9), encoded by HK05_RS24580.

Genes: HK05_RS08925, HK05_RS01940, HK05_RS08930, 1001731.3.4123.peg, HK05_RS09450, HK05_RS19550, HK05_RS04000, HK05_RS19030, 1001731.3.1057_5_4.peg, HK05_RS24580